Pyrimidine synthesis in Lactobacillus gasseri SV 16A US
Subsystem of AGORA2 Lactobacillus gasseri SV 16A US, a genome-scale metabolic model of Lactobacillus gasseri SV 16A US, version 2.01. It holds 11 reactions and 18 genes.
Reactions are grouped by the subsystem they have in other AGORA2 strains.

1. Carbamoyl-Phosphate Synthase (Glutamine-Hydrolysing), EC 6.3.5.5
   2 ATP + L-glutamine + Water + Bicarbonate => 2 ADP + Carbamoyl phosphate + L-glutamate + 2 proton + hydrogenphosphate  (cytoplasm)
   Genes: 575604.3.453_1.peg or 575604.3.454_4.peg or 575604.3.532_1.peg or 575604.3.533_4.peg

2. aspartate carbamoyltransferase, EC 2.1.3.2
   L-aspartate + Carbamoyl phosphate => N-Carbamoyl-L-aspartate + proton + hydrogenphosphate  (cytoplasm)
   Genes: 575604.3.535_5.peg

3. Dihydroorotase, EC 3.5.2.3
   (S)-dihydroorotate + Water <=> N-Carbamoyl-L-aspartate + proton  (cytoplasm)
   Genes: 575604.3.534_6.peg

4. CTP Synthase (Glutamine), EC 6.3.4.2
   ATP + L-glutamine + Water + UTP => ADP + CTP + L-glutamate + 2 proton + hydrogenphosphate  (cytoplasm)
   Genes: 575604.3.1325_19.peg

5. Fumarate dependent DHORD, EC 1.3.98.1
   (S)-dihydroorotate + Fumarate => Orotate + Succinate  (cytoplasm)
   Genes: 575604.3.537_9.peg

6. Orotidine-5-phosphate pyrophosphate phosphoribosyltransferase, EC 2.4.2.10
   Orotate + 5-Phospho-alpha-D-ribose 1-diphosphate => Orotidine 5-phosphate + Diphosphate  (cytoplasm)
   Genes: 575604.3.539_13.peg

7. Orotidine-5-Phosphate Decarboxylase, EC 4.1.1.23
   proton + Orotidine 5-phosphate => Carbon dioxide + UMP  (cytoplasm)
   Genes: 575604.3.538_14.peg

8. Uridine Kinase (ATP:Uridine), EC 2.7.1.213, 2.7.1.48
   ATP + Uridine => ADP + proton + UMP  (cytoplasm)
   Genes: HMPREF5175_RS00465 or WP_035424955.1

9. uridine kinase (GTP:Uridine), EC 2.7.1.48
   GTP + Uridine => GDP + proton + UMP  (cytoplasm)
   Genes: HMPREF5175_RS00465 or WP_035424955.1

10. uridine kinase (ITP:Uridine), EC 2.7.1.48
   ITP(3-) + Uridine => proton + IDP(3-) + UMP  (cytoplasm)
   Genes: WP_035424955.1 or HMPREF5175_RS00465

11. yUMP synthetase, EC 4.2.1.70
   alpha-D-Ribose 5-phosphate + uracil <=> Water + Pseudouridine 5-phosphate  (cytoplasm)
   Genes: (HMPREF5175_RS01285 and HMPREF5175_RS06125) or (unknown gene and HMPREF5175_RS03315 and unknown gene and (HMPREF5175_RS01645 or WP_003647409.1) and HMPREF5175_RS02275 and unknown gene)

Genes: 575604.3.535_5.peg, 575604.3.453_1.peg, 575604.3.454_4.peg, 575604.3.532_1.peg, 575604.3.533_4.peg, 575604.3.1325_19.peg, 575604.3.537_9.peg, 575604.3.534_6.peg, 575604.3.538_14.peg, 575604.3.539_13.peg, HMPREF5175_RS00465, WP_035424955.1, HMPREF5175_RS01285, HMPREF5175_RS06125, HMPREF5175_RS03315, HMPREF5175_RS01645, WP_003647409.1, HMPREF5175_RS02275